A KEGG organism pathway
Organism: Candidatus Ruthia magnifica (Calyptogena magnifica) (Prokaryotes > Bacteria > other Gammaproteobacteria > Ruthturnera)
Derived from the reference map by orthology, which does not show that the pathway is active here.

[Reaction sequence 1]
1) L-Glutamate => L-Glutamyl-tRNA(Glu). tRNA(Glu) + L-Glutamate + ATP <=> L-Glutamyl-tRNA(Glu) + Diphosphate + AMP (R05578, EC 6.1.1.17). Catalysed by glutamyl-tRNA synthetase: Rmag_0474.
2) L-Glutamyl-tRNA(Glu) => (S)-4-Amino-5-oxopentanoate. L-Glutamyl-tRNA(Glu) + NADPH + H+ <=> (S)-4-Amino-5-oxopentanoate + tRNA(Glu) + NADP+ (R04109, EC 1.2.1.70). Catalysed by glutamyl-tRNA reductase: Rmag_0730.
3) (S)-4-Amino-5-oxopentanoate => 5-Aminolevulinate. 5-Aminolevulinate <=> (S)-4-Amino-5-oxopentanoate (R02272, EC 5.4.3.8). Catalysed by glutamate-1-semialdehyde 2,1-aminomutase: Rmag_0222.
4) 5-Aminolevulinate => Porphobilinogen. 2 5-Aminolevulinate <=> Porphobilinogen + 2 H2O (R00036, EC 4.2.1.24). Catalysed by porphobilinogen synthase: Rmag_0409.
5) Porphobilinogen => Hydroxymethylbilane. 4 Porphobilinogen + H2O <=> Hydroxymethylbilane + 4 Ammonia (R00084, EC 2.5.1.61). Catalysed by hydroxymethylbilane synthase: Rmag_0783.
6) Hydroxymethylbilane => Uroporphyrinogen III. Hydroxymethylbilane <=> Uroporphyrinogen III + H2O (R03165, EC 4.2.1.75). Catalysed by uroporphyrinogen-III synthase: Rmag_0853.
7) Uroporphyrinogen III => Coproporphyrinogen III. Uroporphyrinogen III <=> Coproporphyrinogen III + 4 CO2 (R03197, EC 4.1.1.37). Catalysed by uroporphyrinogen decarboxylase: Rmag_1026.
8) Coproporphyrinogen III => Protoporphyrinogen IX. Coproporphyrinogen III + Oxygen <=> Protoporphyrinogen IX + 2 CO2 + 2 H2O (R03220, EC 1.3.3.3). Catalysed by coproporphyrinogen III oxidase: Rmag_0496.
9) Protoporphyrinogen IX => Protoporphyrin. Protoporphyrinogen IX + 3 Acceptor <=> Protoporphyrin + 3 Reduced acceptor (R12605, EC 1.3.99.-). Catalysed by protoporphyrinogen IX oxidase: Rmag_0774.
10) Protoporphyrin => Heme. Protoporphyrin + Fe2+ <=> Heme + 2 H+ (R00310, EC 4.98.1.1). Catalysed by protoporphyrin/coproporphyrin ferrochelatase: Rmag_0522.

[Reaction sequence 2]
1) Malonyl-[acyl-carrier protein] => Malonyl-[acp] methyl ester. S-Adenosyl-L-methionine + Malonyl-[acyl-carrier protein] <=> S-Adenosyl-L-homocysteine + Malonyl-[acp] methyl ester (R09543, EC 2.1.1.197). Catalysed by malonyl-CoA O-methyltransferase: Rmag_0257.
2) Malonyl-[acp] methyl ester => 3-Ketoglutaryl-[acp] methyl ester. Malonyl-[acp] methyl ester + Malonyl-[acyl-carrier protein] <=> 3-Ketoglutaryl-[acp] methyl ester + CO2 + Acyl-carrier protein (R10115, EC 2.3.1.179, 2.3.1.41). Catalysed by 3-oxoacyl-[acyl-carrier-protein] synthase I: Rmag_1004; 3-oxoacyl-[acyl-carrier-protein] synthase II: Rmag_0566.
3) 3-Ketoglutaryl-[acp] methyl ester => 3-Hydroxyglutaryl-[acp] methyl ester. 3-Ketoglutaryl-[acp] methyl ester + NADPH + H+ <=> 3-Hydroxyglutaryl-[acp] methyl ester + NADP+ (R10116, EC 1.1.1.100). Catalysed by 3-oxoacyl-[acyl-carrier protein] reductase: Rmag_0916.
4) 3-Hydroxyglutaryl-[acp] methyl ester => Enoylglutaryl-[acp] methyl ester. 3-Hydroxyglutaryl-[acp] methyl ester <=> Enoylglutaryl-[acp] methyl ester + H2O (R10117, EC 4.2.1.59). Catalysed by 3-hydroxyacyl-[acyl-carrier-protein] dehydratase: Rmag_0555.
5) Enoylglutaryl-[acp] methyl ester => Glutaryl-[acp] methyl ester. Enoylglutaryl-[acp] methyl ester + NADPH + H+ <=> Glutaryl-[acp] methyl ester + NADP+ (R10118, EC 1.3.1.10). Catalysed by enoyl-[acyl-carrier protein] reductase I: Rmag_0654.
6) Glutaryl-[acp] methyl ester => 3-Ketopimeloyl-[acp] methyl ester. Glutaryl-[acp] methyl ester + Malonyl-[acyl-carrier protein] <=> 3-Ketopimeloyl-[acp] methyl ester + CO2 + Acyl-carrier protein (R10119, EC 2.3.1.179, 2.3.1.41). Catalysed by 3-oxoacyl-[acyl-carrier-protein] synthase I: Rmag_1004; 3-oxoacyl-[acyl-carrier-protein] synthase II: Rmag_0566.
7) 3-Ketopimeloyl-[acp] methyl ester => 3-Hydroxypimeloyl-[acp] methyl ester. 3-Ketopimeloyl-[acp] methyl ester + NADPH + H+ <=> 3-Hydroxypimeloyl-[acp] methyl ester + NADP+ (R10120, EC 1.1.1.100). Catalysed by 3-oxoacyl-[acyl-carrier protein] reductase: Rmag_0916.
8) 3-Hydroxypimeloyl-[acp] methyl ester => Enoylpimeloyl-[acp] methyl ester. 3-Hydroxypimeloyl-[acp] methyl ester <=> Enoylpimeloyl-[acp] methyl ester + H2O (R10121, EC 4.2.1.59). Catalysed by 3-hydroxyacyl-[acyl-carrier-protein] dehydratase: Rmag_0555.
9) Enoylpimeloyl-[acp] methyl ester => Pimeloyl-[acyl-carrier protein] methyl ester. Enoylpimeloyl-[acp] methyl ester + NADPH + H+ <=> Pimeloyl-[acyl-carrier protein] methyl ester + NADP+ (R10122, EC 1.3.1.10). Catalysed by enoyl-[acyl-carrier protein] reductase I: Rmag_0654.
10) Pimeloyl-[acyl-carrier protein] methyl ester => Pimeloyl-[acyl-carrier protein]. Pimeloyl-[acyl-carrier protein] methyl ester + H2O <=> Pimeloyl-[acyl-carrier protein] + Methanol (R09725, EC 3.1.1.85). Catalysed by pimeloyl-[acyl-carrier protein] methyl ester esterase: Rmag_0836.

[Reaction sequence 3]
1) L-Glutamyl-tRNA(Glu) => (S)-4-Amino-5-oxopentanoate. Reaction R04109 (Rmag_0730), as in step 2 of reaction sequence 1.
2) (S)-4-Amino-5-oxopentanoate => 5-Aminolevulinate. Reaction R02272 (Rmag_0222), as in step 3 of reaction sequence 1.
3) 5-Aminolevulinate => Porphobilinogen. Reaction R00036 (Rmag_0409), as in step 4 of reaction sequence 1.
4) Porphobilinogen => Hydroxymethylbilane. Reaction R00084 (Rmag_0783), as in step 5 of reaction sequence 1.
5) Hydroxymethylbilane => Uroporphyrinogen III. Reaction R03165 (Rmag_0853), as in step 6 of reaction sequence 1.
6) Uroporphyrinogen III => Precorrin 2. 2 S-Adenosyl-L-methionine + Uroporphyrinogen III <=> 2 S-Adenosyl-L-homocysteine + Precorrin 2 (R03194, EC 2.1.1.107). Catalysed by uroporphyrin-III C-methyltransferase / precorrin-2 dehydrogenase / sirohydrochlorin ferrochelatase: Rmag_0270.
7) Precorrin 2 => Sirohydrochlorin. Precorrin 2 + NAD+ <=> Sirohydrochlorin + NADH + H+ (R03947, EC 1.3.1.76). Catalysed by uroporphyrin-III C-methyltransferase / precorrin-2 dehydrogenase / sirohydrochlorin ferrochelatase: Rmag_0270.
8) Sirohydrochlorin => Siroheme. Siroheme + 2 H+ <=> Fe2+ + Sirohydrochlorin (R02864, EC 4.99.1.4). Catalysed by uroporphyrin-III C-methyltransferase / precorrin-2 dehydrogenase / sirohydrochlorin ferrochelatase: Rmag_0270.

[Reaction sequence 4]
1) UMP <=> UDP. ATP + UMP <=> ADP + UDP (R00158, EC 2.7.4.22). Catalysed by uridylate kinase: Rmag_0262.
2) UDP <=> UTP. ATP + UDP <=> ADP + UTP (R00156, EC 2.7.4.6). Catalysed by nucleoside-diphosphate kinase: Rmag_0381.
3) UTP => CTP. ATP + UTP + Ammonia <=> ADP + Orthophosphate + CTP (R00571, EC 6.3.4.2). Catalysed by CTP synthase: Rmag_0674. Alternatively: ATP + UTP + L-Glutamine + H2O <=> ADP + Orthophosphate + CTP + L-Glutamate (R00573, EC 6.3.4.2). Catalysed by CTP synthase: Rmag_0674.
4) CTP <=> CDP. ATP + CDP <=> ADP + CTP (R00570, EC 2.7.4.6). Catalysed by nucleoside-diphosphate kinase: Rmag_0381.

[Reaction sequence 5]
1) L-Aspartate => Iminoaspartate. L-Aspartate + Oxygen <=> Iminoaspartate + Hydrogen peroxide (R00481, EC 1.4.3.16). Catalysed by L-aspartate oxidase: Rmag_0966.
2) Iminoaspartate => Quinolinate. Quinolinate + 2 H2O + Orthophosphate <=> Iminoaspartate + Glycerone phosphate (R04292, EC 2.5.1.72). Catalysed by quinolinate synthase: Rmag_0395.
3) Quinolinate => Nicotinate D-ribonucleotide. Nicotinate D-ribonucleotide + Diphosphate + CO2 <=> Quinolinate + 5-Phospho-alpha-D-ribose 1-diphosphate (R03348, EC 2.4.2.19). Catalysed by nicotinate-nucleotide pyrophosphorylase (carboxylating): Rmag_0106.
4) Nicotinate D-ribonucleotide => Deamino-NAD+. ATP + Nicotinate D-ribonucleotide <=> Diphosphate + Deamino-NAD+ (R03005, EC 2.7.7.18). Catalysed by nicotinate-nucleotide adenylyltransferase: Rmag_0327.
5) Deamino-NAD+ => NAD+. ATP + Deamino-NAD+ + L-Glutamine + H2O <=> AMP + Diphosphate + NAD+ + L-Glutamate (R00257, EC 6.3.5.1). Catalysed by NAD+ synthase (glutamine-hydrolysing): Rmag_0520.

[Reaction sequence 6]
1) Pantothenate => D-4'-Phosphopantothenate. ATP + Pantothenate <=> ADP + D-4'-Phosphopantothenate (R03018, EC 2.7.1.33). Catalysed by type III pantothenate kinase: Rmag_0337.
2) D-4'-Phosphopantothenate => (R)-4'-Phosphopantothenoyl-L-cysteine. CTP + D-4'-Phosphopantothenate + L-Cysteine <=> CMP + Diphosphate + (R)-4'-Phosphopantothenoyl-L-cysteine (R04231, EC 6.3.2.5). Catalysed by phosphopantothenoylcysteine decarboxylase / phosphopantothenate---cysteine ligase: Rmag_0801.
3) (R)-4'-Phosphopantothenoyl-L-cysteine => Pantetheine 4'-phosphate. (R)-4'-Phosphopantothenoyl-L-cysteine <=> Pantetheine 4'-phosphate + CO2 (R03269, EC 4.1.1.36). Catalysed by phosphopantothenoylcysteine decarboxylase / phosphopantothenate---cysteine ligase: Rmag_0801.
4) Pantetheine 4'-phosphate => Dephospho-CoA. ATP + Pantetheine 4'-phosphate <=> Diphosphate + Dephospho-CoA (R03035, EC 2.7.7.3). Catalysed by pantetheine-phosphate adenylyltransferase: Rmag_0354.
5) Dephospho-CoA => CoA. ATP + Dephospho-CoA <=> ADP + CoA (R00130, EC 2.7.1.24). Catalysed by dephospho-CoA kinase: Rmag_0061.

[Reaction sequence 7]
1) Pimeloyl-[acyl-carrier protein] => 8-Amino-7-oxononanoate. Pimeloyl-[acyl-carrier protein] + L-Alanine <=> 8-Amino-7-oxononanoate + Acyl-carrier protein + CO2 (R10124, EC 2.3.1.47). Catalysed by 8-amino-7-oxononanoate synthase: Rmag_0835.
2) New starting compound: Pimeloyl-CoA => 8-Amino-7-oxononanoate. Pimeloyl-CoA + L-Alanine <=> 8-Amino-7-oxononanoate + CoA + CO2 (R03210, EC 2.3.1.47). Catalysed by 8-amino-7-oxononanoate synthase: Rmag_0835.
3) 8-Amino-7-oxononanoate => 7,8-Diaminononanoate. S-Adenosyl-L-methionine + 8-Amino-7-oxononanoate <=> S-Adenosyl-4-methylthio-2-oxobutanoate + 7,8-Diaminononanoate (R03231, EC 2.6.1.62). Catalysed by adenosylmethionine---8-amino-7-oxononanoate aminotransferase: Rmag_0118.
4) 7,8-Diaminononanoate => Dethiobiotin. ATP + 7,8-Diaminononanoate + CO2 <=> ADP + Orthophosphate + Dethiobiotin (R03182, EC 6.3.3.3). Catalysed by dethiobiotin synthetase: Rmag_0007.
5) Dethiobiotin => Biotin. Dethiobiotin + Sulfur donor + 2 S-Adenosyl-L-methionine + 2 e- + 2 H+ <=> Biotin + 2 L-Methionine + 2 5'-Deoxyadenosine (R01078, EC 2.8.1.6). Catalysed by biotin synthase: Rmag_0499.

[Reaction sequence 8]
1) GTP => (8S)-3',8-Cyclo-7,8-dihydroguanosine 5'-triphosphate. GTP + S-Adenosyl-L-methionine + Reduced acceptor <=> (8S)-3',8-Cyclo-7,8-dihydroguanosine 5'-triphosphate + 5'-Deoxyadenosine + L-Methionine + Acceptor (R09394, EC 4.1.99.22). Catalysed by GTP 3',8-cyclase: Rmag_0693.
2) (8S)-3',8-Cyclo-7,8-dihydroguanosine 5'-triphosphate => Precursor Z. (8S)-3',8-Cyclo-7,8-dihydroguanosine 5'-triphosphate + H2O <=> Precursor Z + Diphosphate (R11372, EC 4.6.1.17). Catalysed by cyclic pyranopterin monophosphate synthase: Rmag_0692.
3) Precursor Z => Molybdopterin. Precursor Z + 2 Thiocarboxy-[sulfur-carrier protein] <=> Molybdopterin + 2 Sulfur-carrier protein (R09395, EC 2.8.1.12). Catalysed by molybdopterin synthase catalytic subunit: Rmag_0689.
4) Molybdopterin => Adenylated molybdopterin. ATP + Molybdopterin <=> Diphosphate + Adenylated molybdopterin (R09726, EC 2.7.7.75). Catalysed by molybdopterin adenylyltransferase: Rmag_0698.
5) Adenylated molybdopterin => Molybdoenzyme molybdenum cofactor. Adenylated molybdopterin + Molybdate <=> Molybdoenzyme molybdenum cofactor + AMP + H2O (R09735, EC 2.10.1.1). Catalysed by molybdopterin molybdotransferase: Rmag_0691.

[Reaction sequence 9]
1) IMP => N6-(1,2-Dicarboxyethyl)-AMP. GTP + IMP + L-Aspartate <=> GDP + Orthophosphate + N6-(1,2-Dicarboxyethyl)-AMP (R01135, EC 6.3.4.4). Catalysed by adenylosuccinate synthase: Rmag_0531.
2) N6-(1,2-Dicarboxyethyl)-AMP => AMP. N6-(1,2-Dicarboxyethyl)-AMP <=> Fumarate + AMP (R01083, EC 4.3.2.2). Catalysed by adenylosuccinate lyase: Rmag_0991.
3) AMP => ADP. ATP + AMP <=> 2 ADP (R00127, EC 2.7.4.3). Catalysed by adenylate kinase: Rmag_0093.
4) ADP => ATP. ATP + NDP <=> ADP + Nucleoside triphosphate (R00331, EC 2.7.4.6). Catalysed by nucleoside-diphosphate kinase: Rmag_0381.

[Reaction sequence 10]
1) Octanoyl-[acp] => [Lipoyl-carrier protein E2]-N6-octanoyl-L-lysine. Octanoyl-[acp] + Lipoyl-carrier protein E2 <=> [Lipoyl-carrier protein E2]-N6-octanoyl-L-lysine + Acyl-carrier protein (R12427, EC 2.3.1.181). Catalysed by lipoyl(octanoyl) transferase: Rmag_0542.
2) [Lipoyl-carrier protein E2]-N6-octanoyl-L-lysine => Enzyme N6-(dihydrolipoyl)lysine. [Lipoyl-carrier protein E2]-N6-octanoyl-L-lysine + [Fe-S] cluster scaffold protein carrying a [4Fe-4S]2+ cluster + 2 S-Adenosyl-L-methionine + 2 Reduced [2Fe-2S] ferredoxin + 8 H+ <=> Enzyme N6-(dihydrolipoyl)lysine + [Fe-S] cluster scaffold protein + 2 Hydrogen sulfide + 4 Fe2+ + 2 L-Methionine + 2 5'-Deoxyadenosine + 2 Oxidized [2Fe-2S] ferredoxin (R12423, EC 2.8.1.8). Catalysed by lipoyl synthase: Rmag_0543.
3) From the substrate of step 1: Octanoyl-[acp] => [Glycine cleavage system H]-N6-octanoyl-L-lysine. Octanoyl-[acp] + Glycine cleavage system H <=> [Glycine cleavage system H]-N6-octanoyl-L-lysine + Acyl-carrier protein (R12428, EC 2.3.1.181). Catalysed by lipoyl(octanoyl) transferase: Rmag_0542.
4) [Glycine cleavage system H]-N6-octanoyl-L-lysine => Dihydrolipoylprotein. [Glycine cleavage system H]-N6-octanoyl-L-lysine + [Fe-S] cluster scaffold protein carrying a [4Fe-4S]2+ cluster + 2 S-Adenosyl-L-methionine + 2 Reduced [2Fe-2S] ferredoxin + 8 H+ <=> Dihydrolipoylprotein + [Fe-S] cluster scaffold protein + 2 Hydrogen sulfide + 4 Fe2+ + 2 L-Methionine + 2 5'-Deoxyadenosine + 2 Oxidized [2Fe-2S] ferredoxin (R12424, EC 2.8.1.8). Catalysed by lipoyl synthase: Rmag_0543.

[Reaction sequence 11]
1) L-Glutamate => gamma-L-Glutamyl-L-cysteine. ATP + L-Glutamate + L-Cysteine <=> ADP + Orthophosphate + gamma-L-Glutamyl-L-cysteine (R00894, EC 6.3.2.2). Catalysed by glutamate---cysteine ligase: Rmag_1015.
2) gamma-L-Glutamyl-L-cysteine => Glutathione. ATP + gamma-L-Glutamyl-L-cysteine + Glycine <=> ADP + Orthophosphate + Glutathione (R00497, EC 6.3.2.3). Catalysed by glutathione synthase: Rmag_0051.

[Reaction sequence 12 (genes listed for only part of it)]
1) GTP => 2,5-Diamino-6-(5-phospho-D-ribosylamino)pyrimidin-4(3H)-one. GTP + 4 H2O <=> Formate + 2,5-Diamino-6-(5-phospho-D-ribosylamino)pyrimidin-4(3H)-one + 2 Orthophosphate (R00425, EC 3.5.4.25). Catalysed by 3,4-dihydroxy 2-butanone 4-phosphate synthase / GTP cyclohydrolase II: Rmag_0505.
2) 2,5-Diamino-6-(5-phospho-D-ribosylamino)pyrimidin-4(3H)-one => 5-Amino-6-(5'-phosphoribosylamino)uracil. 2,5-Diamino-6-(5-phospho-D-ribosylamino)pyrimidin-4(3H)-one + H2O <=> 5-Amino-6-(5'-phosphoribosylamino)uracil + Ammonia (R03459, EC 3.5.4.26). Catalysed by diaminohydroxyphosphoribosylaminopyrimidine deaminase / 5-amino-6-(5-phosphoribosylamino)uracil reductase: Rmag_0800.
3) 5-Amino-6-(5'-phosphoribosylamino)uracil => 5-Amino-6-(5'-phospho-D-ribitylamino)uracil. 5-Amino-6-(5'-phospho-D-ribitylamino)uracil + NADP+ <=> 5-Amino-6-(5'-phosphoribosylamino)uracil + NADPH + H+ (R03458, EC 1.1.1.193). Catalysed by diaminohydroxyphosphoribosylaminopyrimidine deaminase / 5-amino-6-(5-phosphoribosylamino)uracil reductase: Rmag_0800.
4) 5-Amino-6-(5'-phospho-D-ribitylamino)uracil => 5-Amino-6-(1-D-ribitylamino)uracil. Reaction R07280. No gene is listed for this step.
5) New starting compound: D-Ribulose 5-phosphate => L-3,4-Dihydroxybutan-2-one 4-phosphate. D-Ribulose 5-phosphate <=> L-3,4-Dihydroxybutan-2-one 4-phosphate + Formate (R07281, EC 4.1.99.12). Catalysed by 3,4-dihydroxy 2-butanone 4-phosphate synthase / GTP cyclohydrolase II: Rmag_0505.
6) 5-Amino-6-(1-D-ribitylamino)uracil + L-3,4-Dihydroxybutan-2-one 4-phosphate => 6,7-Dimethyl-8-(D-ribityl)lumazine. 5-Amino-6-(1-D-ribitylamino)uracil + L-3,4-Dihydroxybutan-2-one 4-phosphate <=> 6,7-Dimethyl-8-(D-ribityl)lumazine + 2 H2O + Orthophosphate (R04457, EC 2.5.1.78). Catalysed by 6,7-dimethyl-8-ribityllumazine synthase: Rmag_0506.
7) 6,7-Dimethyl-8-(D-ribityl)lumazine => Riboflavin. 2 6,7-Dimethyl-8-(D-ribityl)lumazine <=> Riboflavin + 5-Amino-6-(1-D-ribitylamino)uracil (R00066, EC 2.5.1.9). Catalysed by riboflavin synthase: Rmag_0504.
8) Riboflavin => FMN. ATP + Riboflavin <=> ADP + FMN (R00549, EC 2.7.1.26). Catalysed by riboflavin kinase / FMN adenylyltransferase: Rmag_0016.
9) FMN => FAD. ATP + FMN <=> Diphosphate + FAD (R00161, EC 2.7.7.2). Catalysed by riboflavin kinase / FMN adenylyltransferase: Rmag_0016.

[Reaction sequence 13 (genes listed for only part of it)]
1) GTP => 2,5-Diamino-6-(5-phospho-D-ribosylamino)pyrimidin-4(3H)-one. Reaction R00425 (Rmag_0505), as in step 1 of reaction sequence 12.
2) 2,5-Diamino-6-(5-phospho-D-ribosylamino)pyrimidin-4(3H)-one => Dihydroneopterin phosphate. Reaction R11072. No gene is listed for this step.
3) Dihydroneopterin phosphate => 7,8-Dihydroneopterin. Reaction R04621. No gene is listed for this step.
4) 7,8-Dihydroneopterin => 6-(Hydroxymethyl)-7,8-dihydropterin. 7,8-Dihydroneopterin <=> Glycolaldehyde + 6-(Hydroxymethyl)-7,8-dihydropterin (R03504, EC 4.1.2.25). Catalysed by 7,8-dihydroneopterin aldolase/epimerase/oxygenase: Rmag_0957.
5) 6-(Hydroxymethyl)-7,8-dihydropterin => 6-Hydroxymethyl-7,8-dihydropterin diphosphate. ATP + 6-(Hydroxymethyl)-7,8-dihydropterin <=> AMP + 6-Hydroxymethyl-7,8-dihydropterin diphosphate (R03503, EC 2.7.6.3). Catalysed by 2-amino-4-hydroxy-6-hydroxymethyldihydropteridine diphosphokinase: Rmag_0414, Rmag_0956.
6) From the product of step 4: 6-(Hydroxymethyl)-7,8-dihydropterin => Dihydropteroate. 6-(Hydroxymethyl)-7,8-dihydropterin + 4-Aminobenzoate <=> Dihydropteroate + H2O (R03066, EC 2.5.1.15). Catalysed by dihydropteroate synthase: Rmag_0137.
7) From the product of step 5: 6-Hydroxymethyl-7,8-dihydropterin diphosphate => Dihydropteroate. 6-Hydroxymethyl-7,8-dihydropterin diphosphate + 4-Aminobenzoate <=> Diphosphate + Dihydropteroate (R03067, EC 2.5.1.15). Catalysed by dihydropteroate synthase: Rmag_0137.
8) Dihydropteroate => Dihydrofolate. ATP + Dihydropteroate + L-Glutamate <=> ADP + Orthophosphate + Dihydrofolate (R02237, EC 6.3.2.12, 6.3.2.17). Catalysed by dihydrofolate synthase / folylpolyglutamate synthase: Rmag_0999.
9) Dihydrofolate <=> Tetrahydrofolate. Tetrahydrofolate + NAD+ <=> Dihydrofolate + NADH + H+ (R00936, EC 1.5.1.3). Catalysed by dihydrofolate reductase: Rmag_1019. Alternatively: Tetrahydrofolate + NADP+ <=> Dihydrofolate + NADPH + H+ (R00939, EC 1.5.1.3). Catalysed by dihydrofolate reductase: Rmag_1019.

[Reaction sequence 14]
1) L-Glutamine => Carbamoyl phosphate. 2 ATP + L-Glutamine + HCO3- + H2O <=> 2 ADP + Orthophosphate + L-Glutamate + Carbamoyl phosphate (R00575, EC 6.3.5.5). Catalysed by carbamoyl-phosphate synthase large subunit: Rmag_0875; carbamoyl-phosphate synthase small subunit: Rmag_0877.
2) Carbamoyl phosphate => N-Carbamoyl-L-aspartate. Carbamoyl phosphate + L-Aspartate <=> Orthophosphate + N-Carbamoyl-L-aspartate (R01397, EC 2.1.3.2). Catalysed by aspartate carbamoyltransferase catalytic subunit: Rmag_0045.
3) N-Carbamoyl-L-aspartate => (S)-Dihydroorotate. (S)-Dihydroorotate + H2O <=> N-Carbamoyl-L-aspartate (R01993, EC 3.5.2.3). Catalysed by dihydroorotase: Rmag_0015.
4) (S)-Dihydroorotate => Orotate. (S)-Dihydroorotate + NAD+ <=> Orotate + H+ + NADH (R01869, EC 1.3.1.14). Catalysed by dihydroorotate dehydrogenase electron transfer subunit: Rmag_0233; dihydroorotate dehydrogenase (NAD+) catalytic subunit: Rmag_0006.
5) Orotate + 5-Phospho-alpha-D-ribose 1-diphosphate => Orotidine 5'-phosphate. Orotidine 5'-phosphate + Diphosphate <=> Orotate + 5-Phospho-alpha-D-ribose 1-diphosphate (R01870, EC 2.4.2.10). Catalysed by orotate phosphoribosyltransferase: Rmag_0995.
6) Orotidine 5'-phosphate => UMP. Orotidine 5'-phosphate <=> UMP + CO2 (R00965, EC 4.1.1.23). Catalysed by orotidine-5'-phosphate decarboxylase: Rmag_0432.

[Reaction sequence 15 (genes listed for only part of it)]
1) Chorismate <=> 4-Hydroxybenzoate. 4-Hydroxybenzoate + Pyruvate <=> Chorismate (R01302, EC 4.1.3.40). Catalysed by chorismate lyase: Rmag_0929.
2) 4-Hydroxybenzoate + all-trans-Polyprenyl diphosphate => 4-Hydroxy-3-polyprenylbenzoate. all-trans-Polyprenyl diphosphate + 4-Hydroxybenzoate <=> 4-Hydroxy-3-polyprenylbenzoate + Diphosphate (R05000, EC 2.5.1.39). Catalysed by 4-hydroxybenzoate polyprenyltransferase: Rmag_0073.
3) 4-Hydroxy-3-polyprenylbenzoate => 2-Polyprenylphenol. Reaction R04985. No gene is listed for this step.
4) 2-Polyprenylphenol => 2-Polyprenyl-6-hydroxyphenol. 2-Polyprenylphenol + NADPH + H+ + Oxygen <=> 2-Polyprenyl-6-hydroxyphenol + NADP+ + H2O (R08768, EC 1.14.13.240). Catalysed by 2-polyprenylphenol 6-hydroxylase: Rmag_0972.
5) 2-Polyprenyl-6-hydroxyphenol => 2-Polyprenyl-6-methoxyphenol. 2-Polyprenyl-6-hydroxyphenol + S-Adenosyl-L-methionine <=> 2-Polyprenyl-6-methoxyphenol + S-Adenosyl-L-homocysteine (R08769, EC 2.1.1.222). Catalysed by 2-polyprenyl-6-hydroxyphenyl methylase / 3-demethylubiquinone-9 3-methyltransferase: Rmag_0608.
6) 2-Polyprenyl-6-methoxyphenol => 2-Methoxy-6-all-trans-polyprenyl-1,4-benzoquinol. Reaction R12658. No gene is listed for this step.
7) 2-Methoxy-6-all-trans-polyprenyl-1,4-benzoquinol => 5-Methoxy-2-methyl-3-(all-trans-polyprenyl)benzene-1,4-diol. S-Adenosyl-L-methionine + 2-Methoxy-6-all-trans-polyprenyl-1,4-benzoquinol <=> S-Adenosyl-L-homocysteine + 5-Methoxy-2-methyl-3-(all-trans-polyprenyl)benzene-1,4-diol (R09737, EC 2.1.1.201). Catalysed by demethylmenaquinone methyltransferase / 2-methoxy-6-polyprenyl-1,4-benzoquinol methylase: Rmag_1064.
8) 5-Methoxy-2-methyl-3-(all-trans-polyprenyl)benzene-1,4-diol => 3-Demethylubiquinol. Reaction R12067. No gene is listed for this step.
9) 3-Demethylubiquinol => Ubiquinol. S-Adenosyl-L-methionine + 3-Demethylubiquinol <=> S-Adenosyl-L-homocysteine + Ubiquinol (R12657, EC 2.1.1.64). Catalysed by 2-polyprenyl-6-hydroxyphenyl methylase / 3-demethylubiquinone-9 3-methyltransferase: Rmag_0608.

[Reaction sequence 16 (genes listed for only part of it)]
1) D-Erythrose 4-phosphate <=> 4-Phospho-D-erythronate. Reaction R01825. No gene is listed for this step.
2) 4-Phospho-D-erythronate <=> 2-Oxo-3-hydroxy-4-phosphobutanoate. 4-Phospho-D-erythronate + NAD+ <=> 2-Oxo-3-hydroxy-4-phosphobutanoate + NADH + H+ (R04210, EC 1.1.1.290). Catalysed by erythronate-4-phosphate dehydrogenase: Rmag_0684.
3) 2-Oxo-3-hydroxy-4-phosphobutanoate <=> O-Phospho-4-hydroxy-L-threonine. O-Phospho-4-hydroxy-L-threonine + 2-Oxoglutarate <=> 2-Oxo-3-hydroxy-4-phosphobutanoate + L-Glutamate (R05085, EC 2.6.1.52). Catalysed by phosphoserine aminotransferase: Rmag_0628.
4) O-Phospho-4-hydroxy-L-threonine => 2-Amino-3-oxo-4-phosphonooxybutyrate. O-Phospho-4-hydroxy-L-threonine + NAD+ <=> 2-Amino-3-oxo-4-phosphonooxybutyrate + NADH + H+ (R05681, EC 1.1.1.262). Catalysed by 4-hydroxythreonine-4-phosphate dehydrogenase: Rmag_0546.
5) 2-Amino-3-oxo-4-phosphonooxybutyrate => 3-Amino-2-oxopropyl phosphate. 2-Amino-3-oxo-4-phosphonooxybutyrate <=> 3-Amino-2-oxopropyl phosphate + CO2 (R07406, EC 1.1.1.262). Catalysed by 4-hydroxythreonine-4-phosphate dehydrogenase: Rmag_0546.
6) 3-Amino-2-oxopropyl phosphate => Pyridoxine phosphate. 3-Amino-2-oxopropyl phosphate + 1-Deoxy-D-xylulose 5-phosphate <=> Pyridoxine phosphate + Orthophosphate + 2 H2O (R05838, EC 2.6.99.2). Catalysed by pyridoxine 5-phosphate synthase: Rmag_0611.
7) Pyridoxine phosphate => Pyridoxal phosphate. Pyridoxine phosphate + Oxygen <=> Hydrogen peroxide + Pyridoxal phosphate (R00278, EC 1.4.3.5). Catalysed by pyridoxamine 5'-phosphate oxidase: Rmag_0434.

[Reaction sequence 17 (genes listed for only part of it)]
1) Sulfur-carrier protein => Adenylyl-[sulfur-carrier protein]. Reaction R07459. No gene is listed for this step.
2) Adenylyl-[sulfur-carrier protein] => Thiocarboxy-[sulfur-carrier protein]. Reaction R07461. No gene is listed for this step.
3) New starting compound: Glycine => Iminoglycine. Glycine + Oxygen <=> Iminoglycine + Hydrogen peroxide (R07463, EC 1.4.3.19). Catalysed by glycine oxidase: Rmag_0651.
4) 1-Deoxy-D-xylulose 5-phosphate + Iminoglycine + Thiocarboxy-[sulfur-carrier protein] => 2-[(2R,5Z)-2-Carboxy-4-methylthiazol-5(2H)-ylidene]ethyl phosphate. 1-Deoxy-D-xylulose 5-phosphate + Iminoglycine + Thiocarboxy-[sulfur-carrier protein] <=> 2-[(2R,5Z)-2-Carboxy-4-methylthiazol-5(2H)-ylidene]ethyl phosphate + Sulfur-carrier protein + 2 H2O (R10247, EC 2.8.1.10). Catalysed by thiazole synthase: Rmag_0834.
5) 2-[(2R,5Z)-2-Carboxy-4-methylthiazol-5(2H)-ylidene]ethyl phosphate => 2-(2-Carboxy-4-methylthiazol-5-yl)ethyl phosphate. Reaction R09977. No gene is listed for this step.
6) New starting compound: Aminoimidazole ribotide => 4-Amino-2-methyl-5-(phosphooxymethyl)pyrimidine. Aminoimidazole ribotide + S-Adenosyl-L-methionine <=> 4-Amino-2-methyl-5-(phosphooxymethyl)pyrimidine + 5'-Deoxyadenosine + L-Methionine + Formate + CO (R03472, EC 4.1.99.17). Catalysed by phosphomethylpyrimidine synthase: Rmag_0410.
7) 4-Amino-2-methyl-5-(phosphooxymethyl)pyrimidine => 4-Amino-5-hydroxymethyl-2-methylpyrimidine diphosphate. ATP + 4-Amino-2-methyl-5-(phosphooxymethyl)pyrimidine <=> ADP + 4-Amino-5-hydroxymethyl-2-methylpyrimidine diphosphate (R04509, EC 2.7.4.7). Catalysed by hydroxymethylpyrimidine/phosphomethylpyrimidine kinase: Rmag_0954.
8) 4-Amino-5-hydroxymethyl-2-methylpyrimidine diphosphate + 2-(2-Carboxy-4-methylthiazol-5-yl)ethyl phosphate => Thiamin monophosphate. 4-Amino-5-hydroxymethyl-2-methylpyrimidine diphosphate + 2-(2-Carboxy-4-methylthiazol-5-yl)ethyl phosphate <=> Thiamin monophosphate + Diphosphate + CO2 (R10712, EC 2.5.1.3). Catalysed by thiamine-phosphate pyrophosphorylase: Rmag_0082.
9) Thiamin monophosphate => Thiamin diphosphate. ATP + Thiamin monophosphate <=> ADP + Thiamin diphosphate (R00617, EC 2.7.4.16). Catalysed by thiamine-monophosphate kinase: Rmag_0419.

[Reaction sequence 18 (genes listed for only part of it)]
1) L-Valine <=> 3-Methyl-2-oxobutanoic acid. L-Valine + 2-Oxoglutarate <=> 3-Methyl-2-oxobutanoic acid + L-Glutamate (R01214, EC 2.6.1.42). Catalysed by branched-chain amino acid aminotransferase: Rmag_0584.
2) 3-Methyl-2-oxobutanoic acid => 2-Dehydropantoate. 5,10-Methylenetetrahydrofolate + 3-Methyl-2-oxobutanoic acid + H2O <=> Tetrahydrofolate + 2-Dehydropantoate (R01226, EC 2.1.2.11). Catalysed by 3-methyl-2-oxobutanoate hydroxymethyltransferase: Rmag_0415.
3) 2-Dehydropantoate => (R)-Pantoate. Reaction R02472. No gene is listed for this step.
4) New starting compound: L-Aspartate => beta-Alanine. L-Aspartate <=> beta-Alanine + CO2 (R00489, EC 4.1.1.11). Catalysed by aspartate 1-decarboxylase: Rmag_0846.
5) (R)-Pantoate + beta-Alanine => Pantothenate. ATP + (R)-Pantoate + beta-Alanine <=> AMP + Diphosphate + Pantothenate (R02473, EC 6.3.2.1). Catalysed by pantoate--beta-alanine ligase: Rmag_0416.

[Reaction sequence 19 (genes listed for only part of it)]
1) Tetrahydrofolate => 5,10-Methylenetetrahydrofolate. 5,10-Methylenetetrahydrofolate + Glycine + H2O <=> Tetrahydrofolate + L-Serine (R00945, EC 2.1.2.1). Catalysed by glycine hydroxymethyltransferase: Rmag_0632.
2) 5,10-Methylenetetrahydrofolate <=> 5,10-Methenyltetrahydrofolate. 5,10-Methylenetetrahydrofolate + NADP+ <=> 5,10-Methenyltetrahydrofolate + NADPH (R01220, EC 1.5.1.5). Catalysed by methylenetetrahydrofolate dehydrogenase (NADP+) / methenyltetrahydrofolate cyclohydrolase: Rmag_0840.
3) 5,10-Methenyltetrahydrofolate <=> 10-Formyltetrahydrofolate. 5,10-Methenyltetrahydrofolate + H2O <=> 10-Formyltetrahydrofolate + H+ (R01655, EC 3.5.4.9). Catalysed by methylenetetrahydrofolate dehydrogenase (NADP+) / methenyltetrahydrofolate cyclohydrolase: Rmag_0840.
4) 10-Formyltetrahydrofolate => Tetrahydrofolate. Reaction R00943. No gene is listed for this step.

[Further reactions]
- Cobyrinate => Cob(II)yrinate a,c diamide. Cobyrinate + 2 L-Glutamine + 2 ATP + 2 H2O <=> Cob(II)yrinate a,c diamide + 2 L-Glutamate + 2 ADP + 2 Orthophosphate (R05815, EC 6.3.5.11). Catalysed by cobyrinic acid a,c-diamide synthase: Rmag_0858.
- Hydrogenobyrinate => Hydrogenobyrinate a,c diamide. Hydrogenobyrinate + 2 L-Glutamine + 2 ATP + 2 H2O <=> Hydrogenobyrinate a,c diamide + 2 Orthophosphate + 2 L-Glutamate + 2 ADP (R05224, EC 6.3.5.9). Catalysed by cobyrinic acid a,c-diamide synthase: Rmag_0858.
- Demethylmenaquinol => Menaquinol. Demethylmenaquinol + S-Adenosyl-L-methionine <=> Menaquinol + S-Adenosyl-L-homocysteine (R09736, EC 2.1.1.163). Catalysed by demethylmenaquinone methyltransferase / 2-methoxy-6-polyprenyl-1,4-benzoquinol methylase: Rmag_1064.
- Coproporphyrin III => Fe-coproporphyrin III. Fe-coproporphyrin III + 2 H+ <=> Coproporphyrin III + Fe2+ (R11329, EC 4.99.1.9). Catalysed by protoporphyrin/coproporphyrin ferrochelatase: Rmag_0522.
- D-Fructose 6-phosphate => D-Mannose 6-phosphate. D-Mannose 6-phosphate <=> D-Fructose 6-phosphate (R00772, EC 5.3.1.8). Catalysed by mannose-6-phosphate isomerase: Rmag_0898.
- D-Glucose 1-phosphate => UDP-glucose. UTP + D-Glucose 1-phosphate <=> Diphosphate + UDP-glucose (R00289, EC 2.7.7.9). Catalysed by UTP--glucose-1-phosphate uridylyltransferase: Rmag_0885.
- 8-Amino-7-(carboxyamino)nonanoate => Dethiobiotin. 8-Amino-7-(carboxyamino)nonanoate + ATP <=> Dethiobiotin + ADP + Orthophosphate (R12934, EC 6.3.3.3). Catalysed by dethiobiotin synthetase: Rmag_0007.
- 4-Amino-4-deoxychorismate => 4-Aminobenzoate. 4-Amino-4-deoxychorismate <=> 4-Aminobenzoate + Pyruvate (R05553, EC 4.1.3.38). Catalysed by 4-amino-4-deoxychorismate lyase: Rmag_0218.
- Heme => Heme O. Heme + H2O + trans,trans-Farnesyl diphosphate <=> Heme O + Diphosphate (R07411, EC 2.5.1.141). Catalysed by heme o synthase: Rmag_0030.
- Heme O => Heme A. Heme O + H2O + 2 Acceptor <=> Heme A + 2 Reduced acceptor (R07412, EC 1.17.99.9). Catalysed by heme a synthase: Rmag_0032.
- GTP => 7,8-Dihydroneopterin 3'-triphosphate. GTP + H2O <=> 7,8-Dihydroneopterin 3'-triphosphate + Formate (R00424, EC 3.5.4.16). Catalysed by GTP cyclohydrolase IB: Rmag_0304.
- 7,8-Dihydroneopterin 3'-triphosphate => 6-Pyruvoyltetrahydropterin. 7,8-Dihydroneopterin 3'-triphosphate <=> 6-Pyruvoyltetrahydropterin + Triphosphate (R04286, EC 4.2.3.12). Catalysed by 6-pyruvoyltetrahydropterin/6-carboxytetrahydropterin synthase: Rmag_0303.
- 4-Methyl-5-(2-phosphooxyethyl)thiazole + 4-Amino-5-hydroxymethyl-2-methylpyrimidine diphosphate => Thiamin monophosphate. 4-Amino-5-hydroxymethyl-2-methylpyrimidine diphosphate + 4-Methyl-5-(2-phosphooxyethyl)thiazole <=> Diphosphate + Thiamin monophosphate (R03223, EC 2.5.1.3). Catalysed by thiamine-phosphate pyrophosphorylase: Rmag_0082.
- NAD+ => NADP+. ATP + NAD+ <=> ADP + NADP+ (R00104, EC 2.7.1.23). Catalysed by NAD+ kinase: Rmag_1054.
- Dihydrofolate <=> Folate. Dihydrofolate + NAD+ <=> Folate + NADH + H+ (R02235, EC 1.5.1.3). Catalysed by dihydrofolate reductase: Rmag_1019.
- Folate => Tetrahydrofolate. Tetrahydrofolate + 2 NAD+ <=> Folate + 2 NADH + 2 H+ (R00937, EC 1.5.1.3). Catalysed by dihydrofolate reductase: Rmag_1019.
- Tetrahydrofolate <=> THF-L-glutamate. ATP + Tetrahydrofolate + L-Glutamate <=> ADP + Orthophosphate + THF-L-glutamate (R00942, EC 6.3.2.17). Catalysed by dihydrofolate synthase / folylpolyglutamate synthase: Rmag_0999.
- Folate => Tetrahydrofolate. Tetrahydrofolate + 2 NADP+ <=> Folate + 2 NADPH + 2 H+ (R00940, EC 1.5.1.3). Catalysed by dihydrofolate reductase: Rmag_1019.
- Dihydrofolate <=> Folate. Dihydrofolate + NADP+ <=> Folate + NADPH + H+ (R02236, EC 1.5.1.3). Catalysed by dihydrofolate reductase: Rmag_1019.
- 4-Amino-5-hydroxymethyl-2-methylpyrimidine => 4-Amino-2-methyl-5-(phosphooxymethyl)pyrimidine. ATP + 4-Amino-5-hydroxymethyl-2-methylpyrimidine <=> ADP + 4-Amino-2-methyl-5-(phosphooxymethyl)pyrimidine (R03471, EC 2.7.1.49). Catalysed by hydroxymethylpyrimidine/phosphomethylpyrimidine kinase: Rmag_0954.
- Enzyme N6-(dihydrolipoyl)lysine <=> Enzyme N6-(lipoyl)lysine. Enzyme N6-(dihydrolipoyl)lysine + NAD+ <=> Enzyme N6-(lipoyl)lysine + NADH + H+ (R07618, EC 1.8.1.4). Catalysed by dihydrolipoyl dehydrogenase: Rmag_0963.
- L-Methionine => S-Adenosyl-L-methionine. Orthophosphate + Diphosphate + S-Adenosyl-L-methionine <=> ATP + L-Methionine + H2O (R00177, EC 2.5.1.6). Catalysed by S-adenosylmethionine synthetase: Rmag_0738.
- Biopterin => Tetrahydrobiopterin. Tetrahydrobiopterin + 2 NADP+ <=> Biopterin + 2 NADPH + 2 H+ (R01812, EC 1.5.1.33). Catalysed by pteridine reductase: Rmag_0437.
- L-Cysteine => [Enzyme]-S-sulfanylcysteine. [Enzyme]-cysteine + L-Cysteine <=> [Enzyme]-S-sulfanylcysteine + L-Alanine (R07460, EC 2.8.1.7). Catalysed by cysteine desulfurase: Rmag_0577.
- Biopterin => 7,8-Dihydrobiopterin. 7,8-Dihydrobiopterin + NADP+ <=> Biopterin + NADPH + H+ (R12644, EC 1.5.1.33). Catalysed by pteridine reductase: Rmag_0437.
- 7,8-Dihydrobiopterin => Tetrahydrobiopterin. Tetrahydrobiopterin + NADP+ <=> 7,8-Dihydrobiopterin + NADPH + H+ (R11765, EC 1.5.1.3, 1.5.1.33). Catalysed by dihydrofolate reductase: Rmag_1019; pteridine reductase: Rmag_0437.
- THF-polyglutamate <=> THF-polyglutamate. ATP + THF-polyglutamate(n) + L-Glutamate <=> ADP + Orthophosphate + THF-polyglutamate(n+1) (R04241, EC 6.3.2.17). Catalysed by dihydrofolate synthase / folylpolyglutamate synthase: Rmag_0999.

The pathway described above: Biosynthesis of cofactors - Candidatus Ruthia magnifica (Calyptogena magnifica)
KEGG pathway rma01240
Class: Pathway map

[Modules complete in this genome]
- Adenine ribonucleotide biosynthesis, IMP => ADP,ATP (M00049)
- Pyrimidine ribonucleotide biosynthesis, UMP => UDP/UTP,CDP/CTP (M00052)
- NAD biosynthesis, aspartate => quinolinate => NAD (M00115)
- Glutathione biosynthesis, glutamate => glutathione (M00118)
- Coenzyme A biosynthesis, pantothenate => CoA (M00120)
- Heme biosynthesis, plants and bacteria, glutamate => heme (M00121)
- Biotin biosynthesis, pimeloyl-ACP/CoA => biotin (M00123)
- Pimeloyl-ACP biosynthesis, BioC-BioH pathway, malonyl-ACP => pimeloyl-ACP (M00572)
- Siroheme biosynthesis, glutamyl-tRNA => siroheme (M00846)
- Lipoic acid biosynthesis, plants and bacteria, octanoyl-ACP => dihydrolipoyl-E2/H (M00881)
- Molybdenum cofactor biosynthesis, GTP => molybdenum cofactor (M00880)
